Path2Models BMID000000140970: Biosynthesis of vancomycin group antibiotics
Organism: Methanosaeta concilii (strain ATCC 5969 / DSM 3671 / JCM 10134 / NBRC 103675 / OCM 69 / GP-6)
1 reaction and 2 genes.
The model assigns no subsystems; reactions are grouped by the KEGG pathway of their KEGG reaction, so a group may be only a fragment of its pathway. Arrows are two-way because the pipeline did not curate directions.

1. dTDPglucose 4,6-hydro-lyase (MNXR5009_i), EC 4.2.1.46
   H2O + dTDP-4-dehydro-6-deoxy-alpha-D-glucose ⇌ dTDP-alpha-D-glucose  (intracellular)
   Genes: rfbB [MCON_2593] or MetaCyc_GHHN_2147_MONOMER